Vitamin B6 metabolism in an organism or community that the file does not name
Subsystem of bin5.fa_assembly.RAST.mdl (vicru93/Community-scale-metabolic-modelling-in-AD), a genome-scale metabolic model of an organism or community that the file does not name. It holds 3 reactions and 4 genes.
The model file names no subsystems; reactions are grouped by the subsystem or pathway that their identifiers have in BiGG, VMH, KEGG or MetaCyc, so a group may be only a fragment of its pathway.

1. 4-phospho-D-erythronate:NAD+ 2-oxidoreductase, EC 1.1.1.290
   NAD + 4-Phosphoerythronate <-> NADH + H+ + 2-Oxo-3-hydroxy-4-phosphobutanoate  (cytosol)
   Genes: bin5.fa_assembly.RAST.CDS.2043_mRNA and bin5.fa_assembly.RAST.CDS.2043

2. O-Phospho-4-hydroxy-L-threonine phospho-lyase (adding water), EC 4.2.3.1
   H2O + 4-(Phosphonooxy)-threonine -> Phosphate + 4-Hydroxy-L-threonine  (cytosol)
   Genes: bin5.fa_assembly.RAST.CDS.269_mRNA and bin5.fa_assembly.RAST.CDS.269

3. Pyridoxal 5-phosphate synthase
   L-Glutamine + Glyceraldehyde3-phosphate + D-Ribulose5-phosphate -> 3 H2O + Phosphate + Pyridoxal phosphate + L-Glutamate + H+  (cytosol)